Xylene degradation in Burkholderia cenocepacia (strain MC0-3)
Subsystem of Path2Models BMID000000141051, a genome-scale metabolic model of Burkholderia cenocepacia (strain MC0-3). It holds 21 reactions and 41 genes.
The model assigns no subsystems; reactions are grouped by the KEGG pathway of their KEGG reaction, so a group may be only a fragment of its pathway. Arrows are two-way because the pipeline did not curate directions.

1. 2-Hydroxy-5-methyl-cis,cis-muconate 2-Oxo-5-methyl-cis-muconate isomerase (MNXR30526_i), EC 5.3.2.-
   2-Hydroxy-5-methyl-cis,cis-muconate <=> 5-methyl-2-oxo-3-hexene-1,6-dioate  (intracellular)
   Genes: Bcenmc03_4438 or Bcenmc03_4696 or Bcenmc03_5619 or Bcenmc03_6544

2. R05297 (MNXR55808_i), EC 4.2.1.132, 4.2.1.80
   2-Hydroxy-cis-hex-2,4-dienoate + H2O <=> 4-hydroxy-2-oxohexanoate  (intracellular)
   Genes: MetaCyc_GHD9_3357_MONOMER

3. R05298 (MNXR2998_i), EC 4.1.3.-, 4.1.3.39
   pyruvate + propanal <=> 4-hydroxy-2-oxohexanoate  (intracellular)

4. R02601 (MNXR3976_i), EC 4.2.1.-, 4.2.1.80
   H2O + 2-Hydroxy-2,4-pentadienoate <=> 4-hydroxy-2-oxopentanoate  (intracellular)
   Genes: MetaCyc_GHD9_7138_MONOMER

5. 4-hydroxy-2-oxopentanoate pyruvate-lyase (acetaldehyde-forming) (MNXR2997_i), EC 4.1.3.39
   pyruvate + acetaldehyde <=> 4-hydroxy-2-oxopentanoate  (intracellular)
   Genes: MetaCyc_GHD9_3356_MONOMER

6. R05290 (MNXR55868_i), EC 1.14.12.-, 1.14.12.10
   H(+) + NADH(2-) + p-toluate + dioxygen <=> cis-1,2-dihydroxy-4-methylcyclohexa-3,5-diene-1-carboxylate + NAD(+)  (intracellular)
   Genes: Bcenmc03_6131 or Bcenmc03_6132 or Bcenmc03_6133

7. R05291 (MNXR59820_i), EC 1.14.12.-
   H(+) + p-toluate + dioxygen + NADPH <=> cis-1,2-dihydroxy-4-methylcyclohexa-3,5-diene-1-carboxylate + NADP(+)  (intracellular)
   Genes: Bcenmc03_6131 or Bcenmc03_6132 or Bcenmc03_6133

8. cis-1,2-Dihydroxy-4-methylcyclohexa-3,5-diene-1-carboxylate:NAD+ oxidoreductase (decarboxylating) (MNXR55217_i), EC 1.3.1.67
   H(+) + NADH(2-) + CO(2) + 4-methylcatechol <=> H(+) + cis-1,2-dihydroxy-4-methylcyclohexa-3,5-diene-1-carboxylate + NAD(+)  (intracellular)
   Genes: Bcenmc03_6134

9. cis-1,2-Dihydroxy-4-methylcyclohexa-3,5-diene-1-carboxylate:NADP+ oxidoreductase (decarboxylating) (MNXR56608_i), EC 1.3.1.67
   CO(2) + NADPH + 4-methylcatechol <=> cis-1,2-dihydroxy-4-methylcyclohexa-3,5-diene-1-carboxylate + NADP(+)  (intracellular)
   Genes: Bcenmc03_6134

10. R05664 (MNXR16249_i), EC 1.2.1.28, 1.2.1.7
   H2O + m-tolualdehyde + NADP(+) <=> H(+) + H(+) + m-toluate + NADPH  (intracellular)
   Genes: Bcenmc03_2606 or Bcenmc03_6120

11. R05665 (MNXR31928_i), EC 1.14.12.-, 1.14.12.10
   H(+) + NADH(2-) + dioxygen + m-toluate <=> NAD(+) + 1,2-Dihydroxy-3-methylcyclohexa-3,5-dienecarboxylate  (intracellular)
   Genes: Bcenmc03_6131 or Bcenmc03_6132 or Bcenmc03_6133

12. 1,6-dihydroxy-5-methylcyclohexa-2,4-dienecarboxylate:NAD+ oxidoreductase (decarboxylating) (MNXR55216_i), EC 1.3.1.-
   H(+) + NAD(+) + 1,2-Dihydroxy-3-methylcyclohexa-3,5-dienecarboxylate <=> H(+) + NADH(2-) + 3-methylcatechol + CO(2)  (intracellular)
   Genes: Bcenmc03_6134

13. 1,2-Dihydroxy-6-methylcyclohexa-3,5-dienecarboxylate:NAD+ oxidoreductase (decarboxylating) (MNXR1532_i), EC 1.3.1.68
   1,6-dihydroxy-2-methylcyclohexa-2,4-diene-1-carboxylate + NAD(+) <=> NADH(2-) + 3-methylcatechol + CO(2)  (intracellular)
   Genes: Bcenmc03_6134

14. R05428 (MNXR16097_i), EC 1.14.12.-
   H(+) + NADH(2-) + dioxygen + o-toluate <=> 1,6-dihydroxy-2-methylcyclohexa-2,4-diene-1-carboxylate + NAD(+)  (intracellular)
   Genes: Bcenmc03_6131 or Bcenmc03_6132 or Bcenmc03_6133

15. 4-Methylbenzyl alcohol:NAD+ oxidoreductase (MNXR242_i), EC 1.1.1.90
   H(+) + NADH(2-) + p-tolualdehyde <=> 4-methylbenzyl alcohol + NAD(+)  (intracellular)
   Genes: Bcenmc03_6119

16. R05347 (MNXR169_i), EC 1.1.1.90
   H(+) + NADH(2-) + m-tolualdehyde <=> 3-methylbenzyl alcohol + NAD(+)  (intracellular)
   Genes: Bcenmc03_6119

17. R05348 (MNXR16033_i), EC 1.1.1.90
   H(+) + NADH(2-) + o-tolualdehyde <=> 2-Methylbenzyl alcohol + NAD(+)  (intracellular)
   Genes: Bcenmc03_6119

18. R05247 (MNXR15981_i), EC 1.13.11.-, 1.14.12.-
   H(+) + NADH(2-) + dioxygen + p-cumate <=> cis-5,6-dihydroxy-4-isopropylcyclohexa-1,3-dienecarboxylate + NAD(+)  (intracellular)
   Genes: Bcenmc03_2709 or Bcenmc03_2710 or Bcenmc03_3745 or Bcenmc03_3746 or Bcenmc03_5589 or Bcenmc03_5601 or Bcenmc03_6887

19. acetaldehyde:NAD+ oxidoreductase (CoA-acetylating) (MNXR353_i), EC 1.2.1.10
   H(+) + NADH(2-) + acetyl-CoA(4-) <=> CoA + acetaldehyde + NAD(+)  (intracellular)
   Genes: MetaCyc_GHD9_6202_MONOMER or MetaCyc_GHD9_6351_MONOMER or MetaCyc_GHD9_6366_MONOMER or MetaCyc_GHD9_6659_MONOMER or MetaCyc_GHD9_6727_MONOMER or MetaCyc_GHD9_6885_MONOMER or MetaCyc_GHD9_3458_MONOMER or MetaCyc_GHD9_3817_MONOMER or MetaCyc_GHD9_4137_MONOMER or MetaCyc_GHD9_4581_MONOMER or MetaCyc_GHD9_4672_MONOMER or MetaCyc_GHD9_5025_MONOMER or MetaCyc_GHD9_5081_MONOMER or MetaCyc_GHD9_5731_MONOMER or MetaCyc_GHD9_6030_MONOMER or MetaCyc_GHD9_152_MONOMER or MetaCyc_GHD9_1818_MONOMER or MetaCyc_GHD9_2678_MONOMER or MetaCyc_GHD9_3084_MONOMER or MetaCyc_GHD9_3164_MONOMER

20. R05663 (MNXR16248_i), EC 1.2.1.28, 1.2.1.7
   H2O + NADP(+) + o-tolualdehyde <=> H(+) + H(+) + NADPH + o-toluate  (intracellular)
   Genes: Bcenmc03_2606 or Bcenmc03_6120

21. p-Methylbenzaldehyde:NADP+ oxidoreductase (MNXR16010_i), EC 1.2.1.28, 1.2.1.7
   H2O + p-tolualdehyde + NADP(+) <=> H(+) + H(+) + p-toluate + NADPH  (intracellular)
   Genes: Bcenmc03_2606 or Bcenmc03_6120

Genes: Bcenmc03_6131, Bcenmc03_6132, Bcenmc03_6133, Bcenmc03_6134, Bcenmc03_2606, Bcenmc03_6120, Bcenmc03_6119, Bcenmc03_2709, Bcenmc03_2710, Bcenmc03_3745, Bcenmc03_3746, Bcenmc03_5589, Bcenmc03_5601, Bcenmc03_6887, Bcenmc03_4438, Bcenmc03_4696, Bcenmc03_5619, Bcenmc03_6544, MetaCyc_GHD9_3357_MONOMER, MetaCyc_GHD9_3356_MONOMER, MetaCyc_GHD9_6202_MONOMER, MetaCyc_GHD9_6351_MONOMER, MetaCyc_GHD9_6366_MONOMER, MetaCyc_GHD9_6659_MONOMER, MetaCyc_GHD9_6727_MONOMER, MetaCyc_GHD9_6885_MONOMER, MetaCyc_GHD9_3458_MONOMER, MetaCyc_GHD9_3817_MONOMER, MetaCyc_GHD9_4137_MONOMER, MetaCyc_GHD9_4581_MONOMER, MetaCyc_GHD9_4672_MONOMER, MetaCyc_GHD9_5025_MONOMER, MetaCyc_GHD9_5081_MONOMER, MetaCyc_GHD9_5731_MONOMER, MetaCyc_GHD9_6030_MONOMER, MetaCyc_GHD9_152_MONOMER, MetaCyc_GHD9_1818_MONOMER, MetaCyc_GHD9_2678_MONOMER, MetaCyc_GHD9_3084_MONOMER, MetaCyc_GHD9_3164_MONOMER, MetaCyc_GHD9_7138_MONOMER